Clostridium beijerinckii NCIMB 8052 (cgj-tang/MAMBO_MCMC_run): Tyrosine metabolism
Organism: Clostridium beijerinckii NCIMB 8052
4 reactions and 7 genes.
The model file names no subsystems; reactions are grouped by the subsystem or pathway that their identifiers have in BiGG, VMH, KEGG or MetaCyc, so a group may be only a fragment of its pathway.

reaction | equation | compartment | EC | gene rule | PMID
34DHOXPEGOX: 3,4-Dihydroxyphenylethyleneglycol:NAD+ oxidoreductase | 3,4-Dihydroxymandelaldehyde + H+ + NADH ⇌ 3,4-Dihydroxyphenylethyleneglycol + NAD+ | cytosol | 1.1.1.1 | g.689.peg.3797 or g.689.peg.3274 or g.689.peg.2474 | -
5C2O3EDDC: 5 carboxy 2 oxohept 3 enedioate decarboxylation | 5-Carboxy-2-oxohept-3-enedioate + H+ → 2-Hydroxyhepta-2-4-dienedioate + CO2 | cytosol | 4.1.1.68 | g.689.peg.1570 or g.689.peg.2102 | -
L_AROND: Arogenate dehydrogenase (NAD+) | L-Arogenate + NAD+ ⇌ CO2 + NADH + L-tyrosine | cytosol | 1.3.1.43 | 290402.34.peg.4487 | -
RE2124C: RE2124 | S-Adenosyl-L-methionine + tyraminium → N-methyltyraminium + S-Adenosyl-L-homocysteine + H+ | cytosol | 2.1.1.6 | g.689.peg.1417 | -